AGORA2 Staphylococcus aureus RF122: Vitamin B2 metabolism
Organism: Staphylococcus aureus RF122
14 reactions and 13 genes.

reaction | equation | compartment | EC | gene rule | PMID
3,4-Dihydroxy-2-butanone-4-phosphate synthase | D-ribulose 5-phosphate(2-) → 3,4-dihydroxy-2-butanone 4-phosphate + Formate + H+ | cytosol | 4.1.99.12 | 273036.3.697_6.peg | -
riboflavin synthase | 4-(1-D-Ribitylamino)-5-aminouracil + 3,4-dihydroxy-2-butanone 4-phosphate → 6,7-Dimethyl-8-(1-D-ribityl)lumazine + 2 H2O + phosphate | cytosol | 2.5.1.9 | 273036.3.696_8.peg | -
riboflavin synthase | 2 6,7-Dimethyl-8-(1-D-ribityl)lumazine → 4-(1-D-Ribitylamino)-5-aminouracil + Riboflavin | cytosol | 2.5.1.9 | 273036.3.698_10.peg | -
Riboflavin Kinase | ATP + Riboflavin → ADP + FMN + H+ | cytosol | 2.7.1.26 | 273036.3.1435_19_17.peg | -
FMN Adenylyltransferase | ATP + FMN + H+ → FAD + Diphosphate | cytosol | 2.7.7.2 | 273036.3.1435_19_17.peg | -
FMN reductase | FMN + H+ + NADH → Reduced FMN + NAD+ | cytosol | 1.5.1.29 | SAB_RS01555 | -
diaminohydroxyphosphoribosylaminopryrimidine deaminase (25drapp) | 2,5-Diamino-6-(ribosylamino)-4-(3H)-pyrimidinone 5-phosphate + H2O + H+ → 5-Amino-6-(5-phosphoribosylamino)uracil + Ammonium | cytosol | 3.5.4.26 | 273036.3.699_2_5.peg | -
5-amino-6-(5-phosphoribosylamino)uracil reductase | 5-Amino-6-(5-phosphoribosylamino)uracil + H+ + NADPH → 5-Amino-6-(5-phosphoribitylamino)uracil + NADP+ | cytosol | 1.1.1.193 | 273036.3.699_2_5.peg | -
pyrimidine phosphatase | 5-Amino-6-(5-phosphoribitylamino)uracil + H2O → 4-(1-D-Ribitylamino)-5-aminouracil + phosphate | cytosol | 3.1.3.- | 273036.3.939.peg | -
Ferroxidase | 4 Fe2+ + 4 H+ + O2 → 4 Fe3+ + 2 H2O | cytosol | 1.16.3.1 | SAB_RS10960 | -
GTP cyclohydrolase II | GTP + 3 H2O → 2,5-Diamino-6-hydroxy-4-(5-phosphoribosylamino)-pyrimidine + Formate + 2 H+ + Diphosphate | cytosol | 3.5.4.25 | 273036.3.697_6.peg | -
diaminohydroxyphosphoribosylaminopyrimidine deaminase | 2,5-Diamino-6-hydroxy-4-(5-phosphoribosylamino)-pyrimidine + H2O + H+ → 5-Amino-6-(5-phosphoribosylamino)uracil + Ammonium | cytosol | 3.5.4.26 | SAB_RS08710 and SAB_RS08710 | -
GTP diphosphokinase | ATP + GTP → AMP + Guanosine 3-diphosphate 5-triphosphate + H+ | cytosol | 2.7.6.5 | SAB_RS08015 or (SAB_RS12865 or SAB_RS04665) | -
5-Nucleotidase (dTMP) | H2O + NMN → phosphate + N-Ribosylnicotinamide | cytosol | 3.1.3.35, 3.1.3.5, 3.1.3.89 | SAB_RS00125 | -